A KEGG organism pathway
Organism: Tardiphaga sp. vice154 (Prokaryotes > Bacteria > Alphaproteobacteria > Tardiphaga)
Projected from a reference pathway through KEGG orthologs, so not all of it need apply to this organism.
Only part of this genome's gene assignments is listed here.

## Interactions and regulation (reference wiring, genes placed by orthology)
  beta-Lactam antibiotics inhibits FIU28_24705 [mrcA], FIU28_09330 [ftsI] and FIU28_03265 [acrA]/FIU28_21515 [acrA]/FIU28_22800 [acrA].

## Genes
  nagZ (FIU28_15405): beta-N-acetylhexosaminidase [K01207; EC 3.2.1.52]
  FIU28_03265: efflux RND transporter periplasmic adaptor subunit [K03585]
  FIU28_21515: efflux RND transporter periplasmic adaptor subunit [K03585]
  FIU28_22800: efflux RND transporter periplasmic adaptor subunit [K03585]
  FIU28_09330: penicillin-binding protein 2 [K03587; EC 3.4.16.4]
  FIU28_24705: penicillin-binding protein [K05366; EC 2.4.99.28, 3.4.16.4]

The pathway described above: beta-Lactam resistance - Tardiphaga sp. vice154
KEGG pathway tarv01501
Class: Human Diseases > Drug resistance: antimicrobial
